One subsystem of agita_genomic (mishakula-group/Dechloromonas_agitata_GSM), a genome-scale metabolic model of an organism or community that the file does not name: 8 reactions and 2 genes.

1. (S)-malate:NAD+ oxidoreductase, EC 1.1.1.37
   NAD-c0 + L-Malate-c0 ⇌ H+-c0 + NADH-c0 + Oxaloacetate-c0  (cytosol)
   Genes: NZ_KI912532_1_2234819_2233836

2. L-Aspartate:2-oxoglutarate aminotransferase, EC 2.6.1.1, 2.6.1.57, 2.6.1.27
   2-Oxoglutarate-c0 + L-Aspartate-c0 ⇌ L-Glutamate-c0 + Oxaloacetate-c0  (cytosol)
   Genes: NZ_KI912532_1_2686672_2685488

3. L-Phenylalanine:2-oxoglutarate aminotransferase, EC 2.6.1.57
   2-Oxoglutarate-c0 + L-Phenylalanine-c0 ⇌ L-Glutamate-c0 + Phenylpyruvate-c0  (cytosol)
   Genes: NZ_KI912532_1_2686672_2685488

4. L-tyrosine:2-oxoglutarate aminotransferase, EC 2.6.1.57
   2-Oxoglutarate-c0 + L-Tyrosine-c0 ⇌ L-Glutamate-c0 + p-hydroxyphenylpyruvate-c0  (cytosol)
   Genes: NZ_KI912532_1_2686672_2685488

5. L-Cysteine:2-oxoglutarate aminotransferase, EC 2.6.1.1, 2.6.1.57, 2.6.1.27
   2-Oxoglutarate-c0 + L-Cysteine-c0 ⇌ L-Glutamate-c0 + Mercaptopyruvate-c0  (cytosol)
   Genes: NZ_KI912532_1_2686672_2685488

6. L-cysteate:2-oxoglutarate aminotransferase, EC 2.6.1.1, 2.6.1.57, 2.6.1.27
   2-Oxoglutarate-c0 + L-Cysteate-c0 ⇌ L-Glutamate-c0 + 3-Sulfopyruvate-c0  (cytosol)
   Genes: NZ_KI912532_1_2686672_2685488

7. 3-Sulfino-L-alanine:2-oxoglutarate aminotransferase, EC 2.6.1.1, 2.6.1.57, 2.6.1.27
   2-Oxoglutarate-c0 + 3-Sulfinoalanine-c0 ⇌ L-Glutamate-c0 + 3-Sulfinopyruvate  (cytosol)
   Genes: NZ_KI912532_1_2686672_2685488

8. L-erythro-4-Hydroxyglutamate:2-oxoglutarate aminotransferase, EC 2.6.1.1, 2.6.1.57, 2.6.1.27
   2-Oxoglutarate-c0 + L-erythro-4-Hydroxyglutamate-c0 ⇌ L-Glutamate-c0 + (2R)-2-hydroxy-4-oxopentanedioate  (cytosol)
   Genes: NZ_KI912532_1_2686672_2685488

Subsystem: L-aspartate degradation II